One subsystem of . (ModelSEED/MicrobiomeNotebooks), a genome-scale metabolic model of Bacteroides sp. D2: 15 reactions and 11 genes.
The model file names no subsystems; reactions are grouped by the subsystem or pathway that their identifiers have in BiGG, VMH, KEGG or MetaCyc, so a group may be only a fragment of its pathway.

1. (R)-2,3-Dihydroxy-3-methylpentanoate:NADP+ oxidoreductase (isomerizing), EC 1.1.1.86
   NADP + 2,3-Dihydroxy-3-methylvalerate <-> NADPH + H+ + (R)-3-Hydroxy-3-methyl-2-oxopentanoate  (cytosol)
   Genes: KJGNCK_13205 or KJGNCK_26515

2. (S)-2-Aceto-2-hydroxybutanoate:NADP+ oxidoreductase (isomerizing), EC 1.1.1.86, 5.4.99.3
   2-Aceto-2-hydroxybutanoate <-> (R)-3-Hydroxy-3-methyl-2-oxopentanoate  (cytosol)
   Genes: KJGNCK_13205 or KJGNCK_26515

3. L-Valine:pyruvate aminotransferase, EC 2.6.1.66
   Pyruvate + L-Valine <-> L-Alanine + 3-Methyl-2-oxobutanoate  (cytosol)
   Genes: KJGNCK_01940

4. acetyl-CoA:3-methyl-2-oxobutanoate C-acetyltransferase (thioester-hydrolysing, carboxymethyl-forming), EC 2.3.3.13, 4.1.3.12
   H2O + Acetyl-CoA + 3-Methyl-2-oxobutanoate -> CoA + H+ + 2-Isopropylmalate  (cytosol)
   Genes: KJGNCK_25615 or KJGNCK_25630

5. 2-Isopropylmalate hydro-lyase, EC 4.2.1.33
   2-Isopropylmalate <-> H2O + 2-Isopropylmaleate  (cytosol)
   Genes: KJGNCK_25620 or KJGNCK_25625

6. 3-Isopropylmalate hydro-lyase, EC 4.2.1.33
   3-Isopropylmalate <-> H2O + 2-Isopropylmaleate  (cytosol)
   Genes: KJGNCK_25625 and KJGNCK_25620

7. 3-Isopropylmalate:NAD+ oxidoreductase, EC 1.1.1.85
   NAD + 3-Isopropylmalate <-> NADH + H+ + 2-isopropyl-3-oxosuccinate  (cytosol)
   Genes: KJGNCK_25610

8. 2-Oxo-4-methyl-3-carboxypentanoate decarboxylation
   H+ + 2-isopropyl-3-oxosuccinate -> CO2 + 4MOP  (cytosol)

9. (R)-2,3-Dihydroxy-3-methylpentanoate hydro-lyase, EC 4.2.1.9
   2,3-Dihydroxy-3-methylvalerate -> H2O + 3MOP  (cytosol)
   Genes: KJGNCK_26535

10. (2R,3S)-3-methylmalate:NAD+ oxidoreductase, EC 1.1.1.85
   NADH + CO2 + 2-Oxobutyrate <-> NAD + D-erythro-3-Methylmalate  (cytosol)
   Genes: KJGNCK_25610

11. (R)-2,3-Dihydroxy-3-methylbutanoate:NADP+ oxidoreductase (isomerizing), EC 1.1.1.86
   NADP + 2,3-Dihydroxy-isovalerate <-> NADPH + H+ + 2-Oxo-3-hydroxyisovalerate  (cytosol)
   Genes: KJGNCK_13205 or KJGNCK_26515 or KJGNCK_26515

12. rxn05109, EC 2.3.1.182
   H2O + Pyruvate + Acetyl-CoA -> CoA + H+ + D-Citramalate  (cytosol)
   Genes: KJGNCK_25615

13. pyruvate:2-oxobutanoate acetaldehydetransferase (decarboxylating), EC 2.2.1.6
   Pyruvate + H+ + 2-Oxobutyrate -> CO2 + 2-Aceto-2-hydroxybutanoate  (cytosol)
   Genes: KJGNCK_26525 and KJGNCK_26530

14. pyruvate:pyruvate acetaldehydetransferase (decarboxylating), EC 2.2.1.6, 4.1.3.18
   2 Pyruvate + H+ -> CO2 + (2S)-2-hydroxy-2-methyl-3-oxobutanoate  (cytosol)
   Genes: KJGNCK_26525 and KJGNCK_26530

15. (R)-2,3-Dihydroxy-3-methylbutanoate hydro-lyase, EC 4.2.1.9
   (2R)-2,3-dihydroxy-3-methylbutanoate -> H2O + 3-Methyl-2-oxobutanoate  (cytosol)
   Genes: KJGNCK_26535

Subsystem: Valine, leucine and isoleucine biosynthesis